One subsystem of Path2Models BMID000000141773, a genome-scale metabolic model of Leifsonia xyli subsp. xyli (strain CTCB07): 3 reactions and 1 gene.
The model assigns no subsystems; reactions are grouped by the KEGG pathway of their KEGG reaction, so a group may be only a fragment of its pathway. Arrows are two-way because the pipeline did not curate directions.

- 3-methyl-2-oxobutanoate + L-glutamate <-> L-valine zwitterion + 2-oxoglutarate in the intracellular. L-Valine:2-oxoglutarate aminotransferase (EC 2.6.1.42, 2.6.1.6), encoded by Lxx13120. KEGG R01214.
- 2-oxoglutarate + L-isoleucine zwitterion <-> (S)-3-methyl-2-oxovalerate + L-glutamate in the intracellular. L-Isoleucine:2-oxoglutarate aminotransferase (EC 2.6.1.42, 2.6.1.67), encoded by Lxx13120. KEGG R02199.
- 4-methyl-2-oxopentanoate + L-glutamate <-> L-leucine zwitterion + 2-oxoglutarate in the intracellular. L-Leucine:2-oxoglutarate aminotransferase (EC 2.6.1.42, 2.6.1.6, 2.6.1.67), encoded by Lxx13120. KEGG R01090.

Subsystem: Glucosinolate biosynthesis